A KEGG organism pathway
Organism: Serratia fonticola DSM 4576 (Prokaryotes > Bacteria > Enterobacteria > Serratia)
Genes are placed on KEGG's reference pathway by orthology. The organism may not use every step.

## Reactions
  2-Hydroxy-2,4-pentadienoate => 4-Hydroxy-2-oxopentanoate. 2-Hydroxy-2,4-pentadienoate + H2O <=> 4-Hydroxy-2-oxopentanoate (R02601, EC 4.2.1.80). Catalysed by 2-keto-4-pentenoate hydratase: WN53_15175.
  4-Hydroxy-2-oxopentanoate => Pyruvate + Acetaldehyde. Acetaldehyde + Pyruvate <=> 4-Hydroxy-2-oxopentanoate (R00750, EC 4.1.3.39). Catalysed by 4-hydroxy 2-oxovalerate aldolase: WN53_15185.
  Acetaldehyde => Acetyl-CoA. Acetaldehyde + CoA + NAD+ <=> Acetyl-CoA + NADH + H+ (R00228, EC 1.2.1.10). Catalysed by acetaldehyde dehydrogenase: WN53_15180.
  2-Hydroxymuconate <=> gamma-Oxalocrotonate (R03966, EC 5.3.2.6). Catalysed by 4-oxalocrotonate tautomerase: WN53_06755.

The pathway described above: Dioxin degradation - Serratia fonticola DSM 4576
KEGG pathway sfw00621
Class: Metabolism > Xenobiotics biodegradation and metabolism
